Pathway: Microbial metabolism in diverse environments - Mycolicibacterium sp. ELW1
KEGG pathway myce01120
Organism: Mycolicibacterium sp. ELW1
The steps and any description are KEGG's general ones. This genome's genes are matched to them by orthology.
Only part of this genome's gene assignments is listed here.
Class: Pathway map

[Pentose phosphate pathway, oxidative phase, glucose-6P => ribulose-5P (module M00006, partly present)]
1) beta-D-Glucose 6-phosphate <=> D-Glucono-1,5-lactone 6-phosphate. Reaction R02736 or R10907.
2) D-Glucono-1,5-lactone 6-phosphate <=> 6-Phospho-D-gluconate. Reaction R02035.
3) 6-Phospho-D-gluconate <=> D-Ribulose 5-phosphate. 6-Phospho-D-gluconate + NADP+ <=> D-Ribulose 5-phosphate + CO2 + NADPH + H+ (R01528, EC 1.1.1.44). Catalysed by 6-phosphogluconate dehydrogenase: gnd (ACRDU6_03420), gndA (ACRDU6_17045). Alternatively: 6-Phospho-D-gluconate + NAD+ <=> D-Ribulose 5-phosphate + CO2 + NADH + H+ (R10221, EC 1.1.1.343). Catalysed by 6-phosphogluconate dehydrogenase: gnd, gndA.

[Further reactions]
* (R)-Methylmalonyl-CoA <=> Succinyl-CoA (R00833, EC 5.4.99.2). Catalysed by methylmalonyl-CoA mutase: scpA (ACRDU6_19630).
* 4-Hydroxy-2-oxopentanoate <=> Pyruvate + Acetaldehyde. Acetaldehyde + Pyruvate <=> 4-Hydroxy-2-oxopentanoate (R00750, EC 4.1.3.39). Catalysed by 4-hydroxy 2-oxovalerate aldolase: dmpG (ACRDU6_29275).
* Phosphoenolpyruvate <=> Oxaloacetate. Orthophosphate + Oxaloacetate <=> H2O + Phosphoenolpyruvate + CO2 (R00345, EC 4.1.1.31). Catalysed by phosphoenolpyruvate carboxylase: ppc (ACRDU6_19880).
* Succinate <=> Succinyl-CoA. ATP + Succinate + CoA <=> ADP + Orthophosphate + Succinyl-CoA (R00405, EC 6.2.1.5). Catalysed by succinyl-CoA synthetase alpha subunit: sucD (ACRDU6_27195); succinyl-CoA synthetase beta subunit: sucC (ACRDU6_27200).
* 2-Oxoglutarate <=> L-Glutamate. L-Glutamate + NADP+ + H2O <=> 2-Oxoglutarate + Ammonia + NADPH + H+ (R00248, EC 1.4.1.13). Catalysed by glutamate synthase (NADPH) large chain: gltB (ACRDU6_02395), gltB (ACRDU6_15730).
* 3-Phospho-D-glyceroyl phosphate <=> D-Glyceraldehyde 3-phosphate. D-Glyceraldehyde 3-phosphate + Orthophosphate + NAD+ <=> 3-Phospho-D-glyceroyl phosphate + NADH + H+ (R01061, EC 1.2.1.12). Catalysed by glyceraldehyde 3-phosphate dehydrogenase (phosphorylating): gap (ACRDU6_19905).
* D-Glyceraldehyde 3-phosphate <=> Glycerone phosphate (R01015, EC 5.3.1.1). Catalysed by triosephosphate isomerase (TIM): tpiA (ACRDU6_19895).
* D-Fructose 1,6-bisphosphate <=> D-Fructose 6-phosphate. D-Fructose 1,6-bisphosphate + H2O <=> D-Fructose 6-phosphate + Orthophosphate (R00762, EC 3.1.3.11). Catalysed by fructose-1,6-bisphosphatase II: glpX (ACRDU6_10295).
* 5-Aminopentanoate <=> 5-Oxopentanoate. 5-Aminopentanoate + 2-Oxoglutarate <=> 5-Oxopentanoate + L-Glutamate (R02274, EC 2.6.1.48). Catalysed by 4-aminobutyrate aminotransferase / (S)-3-amino-2-methylpropionate transaminase / 5-aminovalerate transaminase: gabT (ACRDU6_20715).
* L-2-Aminoadipate 6-semialdehyde <=> L-2-Aminoadipate (R13037). Catalysed by L-aminoadipate-semialdehyde dehydrogenase: amaB (ACRDU6_25570).
* Acetyl phosphate <=> Acetyl-CoA. Acetyl-CoA + Orthophosphate <=> CoA + Acetyl phosphate (R00230, EC 2.3.1.8). Catalysed by phosphate acetyltransferase: pta (ACRDU6_06515).
* Acetate <=> Acetyl-CoA. ATP + Acetate + CoA <=> AMP + Diphosphate + Acetyl-CoA (R00235, EC 6.2.1.1). Catalysed by acetyl-CoA synthetase: acsA (ACRDU6_06070), acs (ACRDU6_29960).
* (2S)-Lactyl-2-diphospho-5'-guanosine + 7,8-Didemethyl-8-hydroxy-5-deazariboflavin <=> Coenzyme F420-0. 7,8-Didemethyl-8-hydroxy-5-deazariboflavin + (2S)-Lactyl-2-diphospho-5'-guanosine <=> Coenzyme F420-0 + GMP (R09398, EC 2.7.8.28). Catalysed by LPPG:FO 2-phospho-L-lactate transferase: cofD (ACRDU6_25395).
* Sulfate <=> Adenylyl sulfate. ATP + Sulfate <=> Diphosphate + Adenylyl sulfate (R00529, EC 2.7.7.4). Catalysed by bifunctional enzyme CysN/CysC: cysC (ACRDU6_11475); sulfate adenylyltransferase subunit 2: cysD (ACRDU6_11470).
* Adenylyl sulfate <=> 3'-Phosphoadenylyl sulfate. ATP + Adenylyl sulfate <=> ADP + 3'-Phosphoadenylyl sulfate (R00509, EC 2.7.1.25). Catalysed by bifunctional enzyme CysN/CysC: cysC.
* Acetaldehyde <=> Acetate. Acetaldehyde + NADP+ + H2O <=> Acetate + NADPH + H+ (R00711, EC 1.2.1.-). Catalysed by aldehyde dehydrogenase: adh (ACRDU6_07000), exaC (ACRDU6_26425).
* Enolpyruvoyl-2-diphospho-5'-guanosine + 7,8-Didemethyl-8-hydroxy-5-deazariboflavin <=> Dehydro coenzyme F420-0. Enolpyruvoyl-2-diphospho-5'-guanosine + 7,8-Didemethyl-8-hydroxy-5-deazariboflavin <=> GMP + Dehydro coenzyme F420-0 (R12648, EC 2.7.8.28). Catalysed by LPPG:FO 2-phospho-L-lactate transferase: cofD.
* Pyruvate <=> Acetyl-CoA. Pyruvate + CoA + NAD+ <=> Acetyl-CoA + CO2 + NADH + H+ (R00209, EC 1.2.1.104). Catalysed by pyruvate dehydrogenase E1 component: aceE (ACRDU6_14650); dihydrolipoyl dehydrogenase: lpdA (ACRDU6_07020).
* L-Glutamate <=> L-Glutamine. 2 L-Glutamate + NADP+ <=> L-Glutamine + 2-Oxoglutarate + NADPH + H+ (R00114, EC 1.4.1.13). Catalysed by glutamate synthase (NADPH) large chain: gltB.
* 2-Oxoglutarate <=> Succinyl-CoA. 2-Oxoglutarate + CoA + NAD+ <=> Succinyl-CoA + CO2 + NADH + H+ (R08549, EC 1.2.1.105). Catalysed by dihydrolipoyl dehydrogenase: lpdA; multifunctional 2-oxoglutarate metabolism enzyme: ACRDU6_11170.
* 4-Aminobutanoate <=> Succinate semialdehyde. 4-Aminobutanoate + 2-Oxoglutarate <=> Succinate semialdehyde + L-Glutamate (R01648, EC 2.6.1.19). Catalysed by 4-aminobutyrate aminotransferase / (S)-3-amino-2-methylpropionate transaminase / 5-aminovalerate transaminase: gabT.
* L-Glutamate <=> L-Glutamyl-tRNA(Glu). tRNA(Glu) + L-Glutamate + ATP <=> L-Glutamyl-tRNA(Glu) + Diphosphate + AMP (R05578, EC 6.1.1.17). Catalysed by glutamyl-tRNA synthetase: gluQRS (ACRDU6_01640), gltX (ACRDU6_22905).
* Porphobilinogen <=> Hydroxymethylbilane. 4 Porphobilinogen + H2O <=> Hydroxymethylbilane + 4 Ammonia (R00084, EC 2.5.1.61). Catalysed by hydroxymethylbilane synthase: hemC (ACRDU6_07265).
* Uroporphyrinogen III <=> Precorrin 2. 2 S-Adenosyl-L-methionine + Uroporphyrinogen III <=> 2 S-Adenosyl-L-homocysteine + Precorrin 2 (R03194, EC 2.1.1.107). Catalysed by uroporphyrin-III C-methyltransferase / precorrin-2 dehydrogenase / sirohydrochlorin ferrochelatase: cobA (ACRDU6_22130).
* Precorrin 2 <=> Sirohydrochlorin. Precorrin 2 + NAD+ <=> Sirohydrochlorin + NADH + H+ (R03947, EC 1.3.1.76). Catalysed by uroporphyrin-III C-methyltransferase / precorrin-2 dehydrogenase / sirohydrochlorin ferrochelatase: cobA.
* Isocitrate <=> Glyoxylate. Isocitrate <=> Succinate + Glyoxylate (R00479, EC 4.1.3.1). Catalysed by isocitrate/methylisocitrate lyase: aceA (ACRDU6_07050), aceA (ACRDU6_16630).
* L-Serine <=> O-Acetyl-L-serine. L-Serine + Acetyl-CoA <=> O-Acetyl-L-serine + CoA (R00586, EC 2.3.1.30). Catalysed by serine O-acetyltransferase: epsC (ACRDU6_01920).
* (S)-Allantoin <=> Allantoate. (S)-Allantoin + H2O <=> Allantoate (R02425, EC 3.5.2.5). Catalysed by allantoinase: puuE (ACRDU6_29800).
* Acrylamide <=> Acrylonitrile. Acrylamide <=> Acrylonitrile + H2O (R05379, EC 4.2.1.84). Catalysed by nitrile hydratase subunit alpha: nthA (ACRDU6_09040); nitrile hydratase subunit beta: nthB (ACRDU6_09035).
* O-Phospho-L-serine <=> L-Serine. O-Phospho-L-serine + H2O <=> L-Serine + Orthophosphate (R00582, EC 3.1.3.3). Catalysed by phosphoserine phosphatase: serB (ACRDU6_23285).
* beta-D-Glucose <=> beta-D-Glucose 6-phosphate. Polyphosphate + beta-D-Glucose <=> Polyphosphate + beta-D-Glucose 6-phosphate (R02187, EC 2.7.1.63). Catalysed by polyphosphate glucokinase: ppgK (ACRDU6_21500).
* alpha-D-Glucose <=> alpha-D-Glucose 6-phosphate. Polyphosphate + alpha-D-Glucose <=> Polyphosphate + alpha-D-Glucose 6-phosphate (R02189, EC 2.7.1.63). Catalysed by polyphosphate glucokinase: ppgK.
* D-Glucose 1-phosphate <=> alpha-D-Glucose 6-phosphate (R00959, EC 5.4.2.2). Catalysed by phosphoglucomutase: pgm (ACRDU6_24025).
* 2-Deoxy-5-keto-D-gluconic acid <=> 2-Deoxy-5-keto-D-gluconic acid 6-phosphate. 2-Deoxy-5-keto-D-gluconic acid + ATP <=> 2-Deoxy-5-keto-D-gluconic acid 6-phosphate + ADP (R05661, EC 2.7.1.92). Catalysed by 5-dehydro-2-deoxygluconokinase: iolC (ACRDU6_13545).
* LL-2,6-Diaminoheptanedioate <=> meso-2,6-Diaminoheptanedioate (R02735, EC 5.1.1.7). Catalysed by diaminopimelate epimerase: dapF (ACRDU6_21625).
* 2,3,4,5-Tetrahydrodipicolinate <=> N-Succinyl-2-L-amino-6-oxoheptanedioate. Succinyl-CoA + 2,3,4,5-Tetrahydrodipicolinate + H2O <=> CoA + N-Succinyl-2-L-amino-6-oxoheptanedioate (R04365, EC 2.3.1.117). Catalysed by 2,3,4,5-tetrahydropyridine-2,6-dicarboxylate N-succinyltransferase: dapD (ACRDU6_10930).
* Phenylacetonitrile <=> 2-Phenylacetamide. Phenylacetonitrile + H2O <=> 2-Phenylacetamide (R07854, EC 4.2.1.84). Catalysed by nitrile hydratase subunit alpha: nthA; nitrile hydratase subunit beta: nthB.
* Bromoxynil <=> 3,5-Dibromo-4-hydroxybenzamide. Bromoxynil + H2O <=> 3,5-Dibromo-4-hydroxybenzamide (R07780, EC 4.2.1.84). Catalysed by nitrile hydratase subunit alpha: nthA; nitrile hydratase subunit beta: nthB.
* Benzonitrile <=> Benzamide. Benzonitrile + H2O <=> Benzamide (R05596, EC 4.2.1.84). Catalysed by nitrile hydratase subunit alpha: nthA; nitrile hydratase subunit beta: nthB.
* (3aS,4S,5R,7aS)-5-Hydroxy-7a-methyl-1-oxooctahydro-1H-indene-4-carboxyl-CoA <=> (7aS)-7a-Methyl-1,5-dioxo-2,3,5,6,7,7a-hexahydro-1H-indene-4-carboxyl-CoA (R13480). Catalysed by acyl-CoA dehydrogenase: ipdC (ACRDU6_29385).
* (3R)-2-(2-carboxyethyl)-3-methyl-6-oxocyclohex-1-ene-1-carboxyl-CoA <=> 9-Carboxy-6-methyl-3,7-dioxononanoyl-CoA. (3R)-2-(2-carboxyethyl)-3-methyl-6-oxocyclohex-1-ene-1-carboxyl-CoA + H2O <=> 9-Carboxy-6-methyl-3,7-dioxononanoyl-CoA (R13482, EC 4.1.-.-). Catalysed by COCHEA-CoA hydrolase beta subunit: ipdB (ACRDU6_29380).
* Triuret <=> 1-Carboxybiuret. Triuret + H2O <=> 1-Carboxybiuret + Ammonia (R13636, EC 3.5.2.-). Catalysed by triuret hydrolase: ACRDU6_13150.
